One subsystem of EMBL GEMs Proteus mirabilis HI4320, a genome-scale metabolic model of Proteus mirabilis HI4320: 7 reactions and 5 genes.
The model file names no subsystems; reactions are grouped by the subsystem or pathway that their identifiers have in BiGG, VMH, KEGG or MetaCyc, so a group may be only a fragment of its pathway.

- FADH2 + O2 + 4-Hydroxyphenylacetate → FAD + H2O + 3-4-Dihydroxyphenylacetate in the cytosol. 4 hydroxyphenylacetate 3 monooxygenase FADH2 (EC 1.14.14.9), encoded by thiD.
- O2 + 3-4-Dihydroxyphenylacetate → H+ + 2-Hydroxy-5-carboxymethylmuconate-Semialdehyde in the cytosol. 3 4 dihydroxyphenylacetate 2 3 dioxygenase (EC 1.13.11.15), encoded by fbaB.
- 5-Carboxymethyl-2-hydroxymuconate → 5-Carboxy-2-oxohept-3-enedioate in the cytosol. 5 carboxymethyl 2 hydroxymuconate delta isomerase (EC 5.3.3.10), encoded by PMI_RS14680.
- H+ + 5-Carboxy-2-oxohept-3-enedioate → CO2 + 2-Hydroxyhepta-2-4-dienedioate in the cytosol. 5 carboxy 2 oxohept 3 enedioate decarboxylation, encoded by PMI_RS05660.
- H2O + 2-Hydroxyhepta-2-4-dienedioate → 4-Hydroxy-2-ketopimelate in the cytosol. 2hh24dd hydratase, no gene assigned.
- 4-Hydroxy-2-ketopimelate → Pyruvate + Succinic semialdehyde in the cytosol. 4h2kpi Lyase (EC 4.1.2.52), no gene assigned.
- H+ + NADH + O2 + 4-Hydroxyphenylacetate → H2O + NAD+ + 3-4-Dihydroxyphenylacetate in the cytosol. 4 hydroxyphenylacetate 3 monooxygenase nadh (EC 1.14.14.9), encoded by hpaC or thiD.

Subsystem: 4 hydroxyphenylacetate catabolism